One subsystem of EMBL GEMs Prevotella buccae ATCC 33574, a genome-scale metabolic model of Prevotella buccae ATCC 33574: 3 reactions and 2 genes.
The model file names no subsystems; reactions are grouped by the subsystem or pathway that their identifiers have in BiGG, VMH, KEGG or MetaCyc, so a group may be only a fragment of its pathway.

- ATP + Butyrate (n-C4:0) => ADP + Butanoyl phosphate in the cytosol. Butyrate kinase (EC 2.7.2.7), encoded by buk.
- Butanoyl-CoA + Phosphate <=> CoA + Butanoyl phosphate in the cytosol. Phosphate butyryltransferase (EC 2.3.1.19), encoded by HMPREF6485_RS07080.
- CO2 + H2O <=> H+ + Bicarbonate in the cytosol. HCO3 equilibration reaction (EC 4.2.1.1), spontaneous (no gene).

Genes: buk, HMPREF6485_RS07080

Subsystem: Butanoate metabolism